SRR9274988.asm1 (Gibbons-Lab/2021_microbiome_course_data): Cofactor and Prosthetic Group Metabolism
Organism: an organism or community that the file does not name
17 reactions and 15 genes.
The model file names no subsystems; reactions are grouped by the subsystem or pathway that their identifiers have in BiGG, VMH, KEGG or MetaCyc, so a group may be only a fragment of its pathway.

reaction | equation | compartment | EC | gene rule | PMID
4-(cytidine 5'-diphospho)-2-C-methyl-D-erythritol kinase | 4-(cytidine 5'-diphospho)-2-C-methyl-D-erythritol + ATP -> 2-phospho-4-(cytidine 5'-diphospho)-2-C-methyl-D-erythritol + ADP + H+ | cytosol | - | k141_61_31 | -
Dephospho-CoA kinase | ATP + Dephospho-CoA -> ADP + CoA + H+ | cytosol | - | k141_78_48 | -
GTP cyclohydrolase II | GTP + 3 H2O -> 2 5 Diamino 6 hydroxy 4 5 phosphoribosylamino pyrimidine + Formate + 2 H+ + Diphosphate | cytosol | - | - | -
ATP:GTP 3'-diphosphotransferase | ATP + GTP -> AMP + Guanosine 3'-diphosphate 5'-triphosphate + H+ | cytosol | 2.7.6.5 | k141_76_15 or k141_86_5 | -
Hydroxymethylpyrimidine kinase (ATP) | 4-Amino-5-hydroxymethyl-2-methylpyrimidine + ATP -> 4-Amino-2-methyl-5-phosphomethylpyrimidine + ADP + H+ | cytosol | - | k141_40_70 | -
Lipoate-ATP adenylate transferase | ATP + H+ + Lipoate -> Lipoyl-AMP + Diphosphate | cytosol | - | k141_81_69 | -
NAD kinase | ATP + NAD+ -> ADP + NADP+ + H+ | cytosol | - | k141_21_45 | -
Pyridoxal kinase | ATP + Pyridoxal -> ADP + Pyridoxal 5'-phosphate + H+ | cytosol | - | k141_40_70 | -
Riboflavin kinase | ATP + Riboflavin C17H20N4O6 -> ADP + FMN C17H19N4O9P + H+ | cytosol | - | k141_34_17 | -
FMN adenylyltransferase | ATP + FMN C17H19N4O9P + H+ -> FAD + Diphosphate | cytosol | - | k141_34_17 | -
Staphyloferrin A Mediated Iron Acquisition | Fe2+ + Staphyloferrin A <-> Iron bound extracellular staphyloferrin A | extracellular space | - | k141_78_44 | -
Staphyloferrin B Mediated Iron Acquisition | Fe2+ + Staphyloferrin B <-> Iron bound extracellular staphyloferrin B | extracellular space | - | k141_78_44 | -
Hydrogen peroxide reductase (thioredoxin) | Hydrogen peroxide + Reduced thioredoxin -> 2 H2O + Oxidized thioredoxin | cytosol | 1.11.1.15, 1.11.1.16 | k141_39_12 or k141_81_61 or (k141_39_12 and k141_39_13) or (k141_39_12 and k141_81_61) | -
Thiazole phosphate synthesis | ATP + L-Cysteine + 1-deoxy-D-xylulose 5-phosphate + L-Tyrosine -> 4-Hydroxy-benzyl alcohol + 4-Methyl-5-(2-phosphoethyl)-thiazole + L-Alanine + AMP + CO2 + H2O + Diphosphate + H+ | cytosol | - | k141_86_34 | -
Glycine-cleavage complex | GcvH N6-(lipoyl)lysine + Glycine + H+ -> CO2 + S-Aminomethyldihydrolipoylprotein (gcvH) | cytosol | - | k141_81_65 | -
Glycine cleavage complex | S-Aminomethyldihydrolipoylprotein (gcvH) + 5,6,7,8-Tetrahydrofolate -> Dihydrolipolprotein (gcvH) + 5,10-Methylenetetrahydrofolate + Ammonium | cytosol | - | k141_81_65 | -
Glycine-cleavage complex | Dihydrolipolprotein (gcvH) + NAD+ <-> GcvH N6-(lipoyl)lysine + H+ + NADH | cytosol | - | k141_21_13 and k141_81_65 | -